Pathway: Naphthalene degradation - Carnobacterium sp. PL17GRE32
KEGG pathway carn00626
Organism: Carnobacterium sp. PL17GRE32 (Prokaryotes > Bacteria > Bacilli > Carnobacterium)
The steps and any description are KEGG's general ones. This genome's genes are matched to them by orthology.
Class: Metabolism > Xenobiotics biodegradation and metabolism

[Reactions]
* 1-Hydroxymethylnaphthalene => 1-Naphthaldehyde. 1-Hydroxymethylnaphthalene + NAD+ <=> 1-Naphthaldehyde + NADH + H+ (R06917, EC 1.1.1.1). Catalysed by S-(hydroxymethyl)glutathione dehydrogenase / alcohol dehydrogenase: FPV25_00180, FPV25_02815.
* (2-Naphthyl)methanol => 2-Naphthaldehyde. (2-Naphthyl)methanol + NAD+ <=> 2-Naphthaldehyde + NADH + H+ (R06927, EC 1.1.1.1). Catalysed by S-(hydroxymethyl)glutathione dehydrogenase / alcohol dehydrogenase: FPV25_00180, FPV25_02815.
